Ascorbate and aldarate metabolism in Pectobacterium carotovorum subsp. carotovorum PC1
Subsystem of KBase model GCF_000023605.1, a genome-scale metabolic model of Pectobacterium carotovorum subsp. carotovorum PC1. It holds 5 reactions and 3 genes.
The model file names no subsystems; reactions are grouped by the subsystem or pathway that their identifiers have in BiGG, VMH, KEGG or MetaCyc, so a group may be only a fragment of its pathway.

reaction | equation | compartment | EC | gene rule | PMID
galactarate hydro-lyase (5-dehydro-4-deoxy-D-glucarate-forming) | D-Mucic acid -> H2O + 5-Dehydro-4-deoxy-D-glucarate | cytosol | 4.2.1.42 | PC1_RS16955 | -
5-Dehydro-4-deoxy-D-glucarate tartronate-semialdehyde-lyase | 5-Dehydro-4-deoxy-D-glucarate <-> Pyruvate + Tartronate semialdehyde | cytosol | 4.1.2.20 | PC1_RS16935 | -
rxn02346 | Pyruvate + Tartronate semialdehyde <-> 2-Dehydro-3-deoxy-D-glucarate | cytosol | 4.1.2.20 | PC1_RS16935 | -
D-glucarate hydro-lyase | D-Glucarate -> H2O + 2-Dehydro-3-deoxy-D-glucarate | cytosol | 4.2.1.40 | PC1_RS16940 | -
D-Glucarate hydro-lyase | D-Glucarate -> H2O + 5-Dehydro-4-deoxy-D-glucarate | cytosol | 4.2.1.40 | PC1_RS16940 | -

Genes: PC1_RS16955, PC1_RS16940, PC1_RS16935